Cardiolipin Biosynthesis CL(14:0/15:0/a-15:0/23:0) (PW201190)

Organism: Homo sapiens
Category: Metabolic

Summary
Cardiolipin (CL) is an important component of the inner mitochondrial membrane where it constitutes about 20% of the total lipid composition. It is essential for the optimal function of numerous enzymes that are involved in mitochondrial energy metabolism (Wikipedia). Cardiolipin biosynthesis occurs mainly in the mitochondria, but there also exists an alternative synthesis route for CDP-diacylglycerol that takes place in the endoplasmic reticulum. This second route may supplement this pathway. All membrane-localized enzymes are coloured dark green in the image. First, dihydroxyacetone phosphate (or glycerone phosphate) from glycolysis is used by the cytosolic enzyme glycerol-3-phosphate dehydrogenase [NAD(+)] to synthesize sn-glycerol 3-phosphate. Second, the mitochondrial outer membrane enzyme glycerol-3-phosphate acyltransferase esterifies an acyl-group to the sn-1 position of sn-glycerol 3-phosphate to form 1-acyl-sn-glycerol 3-phosphate (lysophosphatidic acid or LPA). Third, the enzyme 1-acyl-sn-glycerol-3-phosphate acyltransferase converts LPA into phosphatidic acid (PA or 1,2-diacyl-sn-glycerol 3-phosphate) by esterifying an acyl-group to the sn-2 position of the glycerol backbone. PA is then transferred to the inner mitochondrial membrane to continue cardiolipin synthesis. Fourth, magnesium-dependent phosphatidate cytidylyltransferase catalyzes the conversion of PA into CDP-diacylglycerol. Fifth, CDP-diacylglycerol--glycerol-3-phosphate 3-phosphatidyltransferase synthesizes phosphatidylglycerophosphate (PGP). Sixth, phosphatidylglycerophosphatase and protein-tyrosine phosphatase dephosphorylates PGP to form phosphatidylglycerol (PG). Last, cardiolipin synthase catalyzes the synthesis of cardiolipin by transferring a phosphatidyl group from a second CDP-diacylglycerol to PG. It requires a divalent metal cation cofactor.

Proteins
Glycerol-3-phosphate dehydrogenase [NAD(+)], cytoplasmic (GPD1, P21695); 1-Acyl-sn-glycerol-3-phosphate acyltransferase epsilon (AGPAT5, Q9NUQ2); Phosphatidate cytidylyltransferase 2 (CDS2, O95674); CDP-diacylglycerol--glycerol-3-phosphate 3-phosphatidyltransferase, mitochondrial (PGS1, Q32NB8); Phosphatidylglycerophosphatase and protein-tyrosine phosphatase 1 (PTPMT1, Q8WUK0); Cardiolipin synthase (CRLS1, Q9UJA2); Glycerol-3-phosphate acyltransferase

Genes in the diagram
GPAM

Metabolites
CDP-DG(14:0/15:0); Coenzyme A; Cytidine monophosphate; Cytidine triphosphate; Dihydroxyacetone phosphate; Glycerol 3-phosphate; Hydrogen Ion; LysoPA(14:0/0:0); NAD; NADH; PA(14:0/15:0); Pentadecanoyl-CoA; PG(16:0/16:0); PGP(14:0/15:0); Phosphate; Pyrophosphate; Tetradecanoyl-CoA ; Water

Reactions among these elements
1. Dihydroxyacetone phosphate + NADH => Glycerol 3-phosphate + NAD; catalysed by Glycerol-3-phosphate dehydrogenase [NAD(+)], cytoplasmic (GPD1)
2. CDP-DG(14:0/15:0) + Glycerol 3-phosphate => PGP(14:0/15:0) + Cytidine monophosphate; catalysed by CDP-diacylglycerol--glycerol-3-phosphate 3-phosphatidyltransferase, mitochondrial
3. Tetradecanoyl-CoA  + Glycerol 3-phosphate => Coenzyme A + LysoPA(14:0/0:0); catalysed by Glycerol-3-phosphate acyltransferase (GPAM), glycerol-3-phosphate acyltransferase
4. LysoPA(14:0/0:0) + Pentadecanoyl-CoA => Coenzyme A + PA(14:0/15:0); catalysed by 1-Acyl-sn-glycerol-3-phosphate acyltransferase epsilon

References
PMID 16678169, PMID 21173190, PMID 22409430, PMID 18238778